# Biosynthesis of secondary metabolites - Archaeoglobus fulgidus DSM 4304 (part 2 of 2)
KEGG pathway afu01110
Organism: Archaeoglobus fulgidus DSM 4304 (Prokaryotes > Archaea > Methanobacteriota > Archaeoglobus)
Genes are placed on KEGG's reference pathway by orthology. The organism may not use every step.

Further reactions
L-Aspartate <=> beta-Alanine. L-Aspartate <=> beta-Alanine + CO2 (R00489, EC 4.1.1.11). Catalysed by tyrosine decarboxylase / aspartate 1-decarboxylase: AF_2004.
Chorismate <=> Prephenate (R01715, EC 5.4.99.5). Catalysed by chorismate mutase / prephenate dehydratase: AF_0227.
Prephenate <=> Phenylpyruvate. Prephenate <=> Phenylpyruvate + H2O + CO2 (R01373, EC 4.2.1.51). Catalysed by chorismate mutase / prephenate dehydratase: AF_0227.
Phenylpyruvate <=> L-Phenylalanine. L-Phenylalanine + 2-Oxoglutarate <=> Phenylpyruvate + L-Glutamate (R00694, EC 2.6.1.1, 2.6.1.9). Catalysed by aspartate aminotransferase: AF_2129, AF_2366; histidinol-phosphate aminotransferase: AF_2002, AF_2024.
L-Arogenate <=> L-Phenylalanine. L-Arogenate <=> L-Phenylalanine + H2O + CO2 (R00691, EC 4.2.1.51). Catalysed by chorismate mutase / prephenate dehydratase: AF_0227.
trans,trans-Farnesyl diphosphate <=> di-trans,poly-cis-Undecaprenyl diphosphate. trans,trans-Farnesyl diphosphate + 8 Isopentenyl diphosphate <=> di-trans,poly-cis-Undecaprenyl diphosphate + 8 Diphosphate (R06447, EC 2.5.1.31). Catalysed by undecaprenyl diphosphate synthase: AF_0707.
trans,trans-Farnesyl diphosphate <=> all-trans-Octaprenyl diphosphate. trans,trans-Farnesyl diphosphate + 5 Isopentenyl diphosphate <=> all-trans-Octaprenyl diphosphate + 5 Diphosphate (R09248, EC 2.5.1.90). Catalysed by octaprenyl-diphosphate synthase: AF_1551.
Acetate <=> Acetyl-CoA. ATP + Acetate + CoA <=> AMP + Diphosphate + Acetyl-CoA (R00235, EC 6.2.1.1). Catalysed by acetyl-CoA synthetase: AF_0366, AF_0975.
Propanoyl-CoA + Acetyl-CoA <=> 2-Methylacetoacetyl-CoA. Propanoyl-CoA + Acetyl-CoA <=> CoA + 2-Methylacetoacetyl-CoA (R00927, EC 2.3.1.16). Catalysed by acetyl-CoA acyltransferase: AF_1028, AF_1291, AF_2243.
L-Aspartate <=> Oxaloacetate. L-Aspartate + 2-Oxoglutarate <=> Oxaloacetate + L-Glutamate (R00355, EC 2.6.1.1). Catalysed by aspartate aminotransferase: AF_2129, AF_2366.
Glycerone phosphate <=> sn-Glycerol 1-phosphate. sn-Glycerol 1-phosphate + NAD+ <=> Glycerone phosphate + NADH + H+ (R05679, EC 1.1.1.261). Catalysed by glycerol-1-phosphate dehydrogenase [NAD(P)+]: AF_1674.
sn-Glycerol 1-phosphate <=> 3-(O-Geranylgeranyl)-sn-glycerol 1-phosphate. Geranylgeranyl diphosphate + sn-Glycerol 1-phosphate <=> Diphosphate + 3-(O-Geranylgeranyl)-sn-glycerol 1-phosphate (R04158, EC 2.5.1.41). Catalysed by phosphoglycerol geranylgeranyltransferase: AF_0403.
3-(O-Geranylgeranyl)-sn-glycerol 1-phosphate <=> 2,3-Bis-(O-geranylgeranyl)-sn-glycerol 1-phosphate. Geranylgeranyl diphosphate + 3-(O-Geranylgeranyl)-sn-glycerol 1-phosphate <=> Diphosphate + 2,3-Bis-(O-geranylgeranyl)-sn-glycerol 1-phosphate (R04520, EC 2.5.1.42). Catalysed by geranylgeranylglycerol-phosphate geranylgeranyltransferase: AF_0404.
2,3-Bis-(O-geranylgeranyl)-sn-glycerol 1-phosphate <=> CDP-2,3-bis-(O-geranylgeranyl)-sn-glycerol. CTP + 2,3-Bis-(O-geranylgeranyl)-sn-glycerol 1-phosphate <=> Diphosphate + CDP-2,3-bis-(O-geranylgeranyl)-sn-glycerol (R08966, EC 2.7.7.67). Catalysed by CDP-2,3-bis-(O-geranylgeranyl)-sn-glycerol synthase: AF_1740.
CDP-2,3-bis-(O-geranylgeranyl)-sn-glycerol <=> 2,3-Bis-(O-geranylgeranyl)-sn-glycero-1-phospho-L-serine. CDP-2,3-bis-(O-geranylgeranyl)-sn-glycerol + L-Serine <=> CMP + 2,3-Bis-(O-geranylgeranyl)-sn-glycero-1-phospho-L-serine (R10255, EC 2.7.8.38). Catalysed by archaetidylserine synthase: AF_2044.
2,3-Bis-(O-geranylgeranyl)-sn-glycerol 1-phosphate <=> 2,3-Bis-(O-phytanyl)-sn-glycerol 1-phosphate. 2,3-Bis-(O-phytanyl)-sn-glycerol 1-phosphate + 8 NAD+ <=> 2,3-Bis-(O-geranylgeranyl)-sn-glycerol 1-phosphate + 8 NADH + 8 H+ (R10325, EC 1.3.1.101). Catalysed by digeranylgeranylglycerophospholipid reductase: AF_0464.
2,3-Bis-(O-geranylgeranyl)-sn-glycerol 1-phosphate <=> 2,3-Bis-(O-phytanyl)-sn-glycerol 1-phosphate. 2,3-Bis-(O-phytanyl)-sn-glycerol 1-phosphate + 8 NADP+ <=> 2,3-Bis-(O-geranylgeranyl)-sn-glycerol 1-phosphate + 8 NADPH + 8 H+ (R10326, EC 1.3.1.101). Catalysed by digeranylgeranylglycerophospholipid reductase: AF_0464.
2,3-Bis-(O-geranylgeranyl)-sn-glycerol 1-phosphate <=> 2,3-Bis-(O-phytanyl)-sn-glycerol 1-phosphate. 2,3-Bis-(O-phytanyl)-sn-glycerol 1-phosphate + Acceptor <=> 2,3-Bis-(O-geranylgeranyl)-sn-glycerol 1-phosphate + Reduced acceptor (R10331, EC 1.3.7.11). Catalysed by digeranylgeranylglycerophospholipid reductase: AF_0464.
Glycerone phosphate <=> sn-Glycerol 1-phosphate. sn-Glycerol 1-phosphate + NADP+ <=> Glycerone phosphate + NADPH + H+ (R05680, EC 1.1.1.261). Catalysed by glycerol-1-phosphate dehydrogenase [NAD(P)+]: AF_1674.
Pyruvate <=> Phosphoenolpyruvate. ATP + Pyruvate + H2O <=> AMP + Phosphoenolpyruvate + Orthophosphate (R00199, EC 2.7.9.2). Catalysed by pyruvate, water dikinase: AF_0710.
Pyruvate <=> Acetyl-CoA. 2 Reduced ferredoxin + Acetyl-CoA + CO2 + 2 H+ <=> 2 Oxidized ferredoxin + Pyruvate + CoA (R01196, EC 1.2.7.1, 1.2.7.11). Catalysed by pyruvate ferredoxin oxidoreductase alpha subunit: AF_1701, AF_2053; pyruvate ferredoxin oxidoreductase beta subunit: AF_1702, AF_2052; pyruvate ferredoxin oxidoreductase delta subunit: AF_1700, AF_2054; pyruvate ferredoxin oxidoreductase gamma subunit: AF_1699, AF_2055; 2-oxoglutarate/2-oxoacid ferredoxin oxidoreductase subunit alpha: AF_0469, AF_0749; 2-oxoglutarate/2-oxoacid ferredoxin oxidoreductase subunit beta: AF_0468, AF_0750.
4-Coumarate <=> 4-Hydroxystyrene. 4-Coumarate <=> 4-Hydroxystyrene + CO2 (R02952, EC 4.1.1.102). Catalysed by flavin prenyltransferase: AF_1214.
Sinapyl alcohol <=> Syringyl lignin (R03919, EC 1.11.1.21). Catalysed by catalase-peroxidase: AF_2233.
L-Tyrosine <=> 3-(4-Hydroxyphenyl)pyruvate. L-Tyrosine + 2-Oxoglutarate <=> 3-(4-Hydroxyphenyl)pyruvate + L-Glutamate (R00734, EC 2.6.1.1, 2.6.1.9). Catalysed by aspartate aminotransferase: AF_2129, AF_2366; histidinol-phosphate aminotransferase: AF_2002, AF_2024.
L-Tyrosine <=> Tyramine. L-Tyrosine <=> Tyramine + CO2 (R00736, EC 4.1.1.25). Catalysed by tyrosine decarboxylase / aspartate 1-decarboxylase: AF_2004.
Coniferyl alcohol <=> Guaiacyl lignin (R02596, EC 1.11.1.21). Catalysed by catalase-peroxidase: AF_2233.
4-Coumaryl alcohol <=> p-Hydroxyphenyl lignin (R04007, EC 1.11.1.21). Catalysed by catalase-peroxidase: AF_2233.
Chorismate <=> 3-[(1-Carboxyvinyl)oxy]benzoate. Chorismate <=> 3-[(1-Carboxyvinyl)oxy]benzoate + H2O (R10666, EC 4.2.1.151). Catalysed by chorismate dehydratase: AF_0389.
3-[(1-Carboxyvinyl)oxy]benzoate <=> 6-Amino-6-deoxyfutalosine. S-Adenosyl-L-methionine + 3-[(1-Carboxyvinyl)oxy]benzoate + H2O <=> 6-Amino-6-deoxyfutalosine + L-Methionine + HCO3- (R10667, EC 2.5.1.120). Catalysed by aminodeoxyfutalosine synthase: AF_0388.
Dehypoxanthine futalosine <=> Cyclic dehypoxanthine futalosine. Dehypoxanthine futalosine + S-Adenosyl-L-methionine <=> Cyclic dehypoxanthine futalosine + 5'-Deoxyadenosine + L-Methionine (R08588, EC 1.21.98.1). Catalysed by cyclic dehypoxanthinyl futalosine synthase: AF_0390.
Cyclic dehypoxanthine futalosine <=> 1,4-Dihydroxy-6-naphthoate. Cyclic dehypoxanthine futalosine <=> 1,4-Dihydroxy-6-naphthoate + Glycerone (R08589, EC 4.1.99.29). Catalysed by 5,8-dihydroxy-2-naphthoate synthase: AF_1704.
Menaquinone <=> Menaquinol. Menaquinone + H+ + NADH <=> Menaquinol + NAD+ (R02964, EC 1.6.5.2). Catalysed by NAD(P)H dehydrogenase (quinone): AF_0343.
Phylloquinol <=> Phylloquinone. Phylloquinone + NADH + H+ <=> Phylloquinol + NAD+ (R03816, EC 1.6.5.2). Catalysed by NAD(P)H dehydrogenase (quinone): AF_0343.
2-Oxoglutarate <=> Succinyl-CoA. 2 Reduced ferredoxin + Succinyl-CoA + CO2 + 2 H+ <=> 2 Oxidized ferredoxin + 2-Oxoglutarate + CoA (R01197, EC 1.2.7.11, 1.2.7.3). Catalysed by 2-oxoglutarate/2-oxoacid ferredoxin oxidoreductase subunit alpha: AF_0469, AF_0749; 2-oxoglutarate/2-oxoacid ferredoxin oxidoreductase subunit beta: AF_0468, AF_0750; 2-oxoglutarate ferredoxin oxidoreductase subunit delta: AF_0470; 2-oxoglutarate ferredoxin oxidoreductase subunit gamma: AF_0471.
L-Glutamate <=> N-Acetyl-L-glutamate. Acetyl-CoA + L-Glutamate <=> CoA + N-Acetyl-L-glutamate (R00259, EC 2.3.1.1). Catalysed by glutamate N-acetyltransferase / amino-acid N-acetyltransferase: AF_1147.
N-Acetyl-L-glutamate <=> N-Acetyl-L-glutamate 5-phosphate. ATP + N-Acetyl-L-glutamate <=> ADP + N-Acetyl-L-glutamate 5-phosphate (R02649, EC 2.7.2.8). Catalysed by acetylglutamate kinase: AF_1280.
Protoporphyrin <=> Magnesium protoporphyrin. ATP + Protoporphyrin + Magnesium cation + H2O <=> ADP + Orthophosphate + Magnesium protoporphyrin + 2 H+ (R03877, EC 6.6.1.1). Catalysed by magnesium chelatase subunit I: AF_1445.
Heme <=> Heme O. Heme + H2O + trans,trans-Farnesyl diphosphate <=> Heme O + Diphosphate (R07411, EC 2.5.1.141). Catalysed by heme o synthase: AF_2036.
3-Phospho-D-glycerate <=> 3-Phospho-D-glyceroyl phosphate. ATP + 3-Phospho-D-glycerate <=> ADP + 3-Phospho-D-glyceroyl phosphate (R01512, EC 2.7.2.3). Catalysed by phosphoglycerate kinase: AF_1146.
3-Phospho-D-glycerate <=> 3-Phosphonooxypyruvate. 3-Phospho-D-glycerate + NAD+ <=> 3-Phosphonooxypyruvate + NADH + H+ (R01513, EC 1.1.1.95). Catalysed by D-3-phosphoglycerate dehydrogenase / 2-oxoglutarate reductase: AF_0813.
L-Serine <=> O-Phospho-L-serine. O-Phospho-L-serine + H2O <=> L-Serine + Orthophosphate (R00582, EC 3.1.3.3). Catalysed by phosphoserine phosphatase: AF_2138.
2-(2'-Methylthio)ethylmalic acid <=> 3-(2'-Methylthio)ethylmalic acid (R08620, EC 4.2.1.170). Catalysed by 3-isopropylmalate/(R)-2-methylmalate dehydratase large subunit: AF_1963, AF_2199.
2-Oxo-5-methylthiopentanoic acid <=> Homomethionine. 2-Oxo-5-methylthiopentanoic acid + L-Amino acid <=> Homomethionine + 2-Oxo acid (R08622, EC 2.6.1.-). Catalysed by branched-chain amino acid aminotransferase: AF_0933.
L-Homocysteine <=> L-Methionine. 5-Methyltetrahydropteroyltri-L-glutamate + L-Homocysteine <=> Tetrahydropteroyltri-L-glutamate + L-Methionine (R04405, EC 2.1.1.14). Catalysed by 5-methyltetrahydropteroyltriglutamate--homocysteine methyltransferase: AF_2112.
2-Phospho-D-glycerate <=> Phosphoenolpyruvate. 2-Phospho-D-glycerate <=> Phosphoenolpyruvate + H2O (R00658, EC 4.2.1.11). Catalysed by enolase 1/2/3: AF_1132.
2-Phospho-D-glycerate <=> 3-Phospho-D-glycerate (R01518, EC 5.4.2.12). Catalysed by 2,3-bisphosphoglycerate-independent phosphoglycerate mutase: AF_1425, AF_1751.
Ammonia <=> L-Glutamine. L-Glutamine + H2O <=> L-Glutamate + Ammonia (R00256, EC 3.5.1.2, 6.3.5.5). Catalysed by carbamoyl-phosphate synthase large subunit: AF_1274; carbamoyl-phosphate synthase small subunit: AF_1273; phosphoribosylformylglycinamidine synthase subunit PurQ / glutaminase: AF_1260.
ATP + Glycerol <=> ADP + sn-Glycerol 3-phosphate (R00847, EC 2.7.1.30). Catalysed by glycerol kinase: AF_0866.
ADP <=> ATP. ATP + H2O <=> ADP + Orthophosphate (R00086, EC 3.6.1.15). Catalysed by nucleoside-triphosphatase: AF_0814.
Phosphatidylserine <=> Phosphatidylethanolamine. Phosphatidylserine <=> Phosphatidylethanolamine + CO2 (R02055, EC 4.1.1.65). Catalysed by phosphatidylserine decarboxylase: AF_2045.
ADP <=> ATP. ATP + NDP <=> ADP + Nucleoside triphosphate (R00331, EC 2.7.4.6). Catalysed by nucleoside-diphosphate kinase: AF_0767.
N-Acetyl-L-glutamate 5-semialdehyde <=> N-Acetyl-L-glutamate 5-phosphate. N-Acetyl-L-glutamate 5-semialdehyde + Orthophosphate + NADP+ <=> N-Acetyl-L-glutamate 5-phosphate + NADPH + H+ (R03443, EC 1.2.1.38). Catalysed by N-acetyl-gamma-glutamyl-phosphate reductase: AF_2071.
S-Adenosylmethioninamine + Putrescine <=> Spermidine. S-Adenosylmethioninamine + Putrescine <=> 5'-Methylthioadenosine + Spermidine (R01920, EC 2.5.1.16). Catalysed by spermidine synthase: AF_2334.
sn-Glycerol 3-phosphate <=> Glycerone phosphate. sn-Glycerol 3-phosphate + NAD+ <=> Glycerone phosphate + NADH + H+ (R00842, EC 1.1.1.94). Catalysed by glycerol-3-phosphate dehydrogenase (NAD(P)+): AF_0871.
sn-Glycerol 3-phosphate <=> Glycerone phosphate. sn-Glycerol 3-phosphate + NADP+ <=> Glycerone phosphate + NADPH + H+ (R00844, EC 1.1.1.94). Catalysed by glycerol-3-phosphate dehydrogenase (NAD(P)+): AF_0871.
sn-Glycerol 3-phosphate <=> Glycerone phosphate. sn-Glycerol 3-phosphate + FAD <=> Glycerone phosphate + FADH2 (R00848, EC 1.1.5.3). Catalysed by glycerol-3-phosphate dehydrogenase: AF_1328.
D-Fructose 1,6-bisphosphate <=> Glycerone phosphate + D-Glyceraldehyde 3-phosphate (R01068, EC 4.1.2.13). Catalysed by fructose 1,6-bisphosphate aldolase/phosphatase: AF_1442; fructose-bisphosphate aldolase, class I: AF_0230; fructose-bisphosphate aldolase / 2-amino-3,7-dideoxy-D-threo-hept-6-ulosonate synthase: AF_0108.
D-Glyceraldehyde 3-phosphate <=> Glycerone phosphate (R01015, EC 5.3.1.1). Catalysed by triosephosphate isomerase (TIM): AF_1304.
D-Glyceraldehyde 3-phosphate <=> 3-Phospho-D-glyceroyl phosphate. D-Glyceraldehyde 3-phosphate + Orthophosphate + NAD+ <=> 3-Phospho-D-glyceroyl phosphate + NADH + H+ (R01061, EC 1.2.1.59). Catalysed by glyceraldehyde-3-phosphate dehydrogenase (NAD(P)+) (phosphorylating): AF_1732.
D-Glyceraldehyde 3-phosphate <=> 3-Phospho-D-glyceroyl phosphate. D-Glyceraldehyde 3-phosphate + Orthophosphate + NADP+ <=> 3-Phospho-D-glyceroyl phosphate + NADPH + H+ (R01063, EC 1.2.1.59). Catalysed by glyceraldehyde-3-phosphate dehydrogenase (NAD(P)+) (phosphorylating): AF_1732.
D-Ribose 5-phosphate <=> 5-Phospho-alpha-D-ribose 1-diphosphate. ATP + D-Ribose 5-phosphate <=> AMP + 5-Phospho-alpha-D-ribose 1-diphosphate (R01049, EC 2.7.6.1). Catalysed by ribose-phosphate pyrophosphokinase: AF_0589, AF_1419.
D-Ribose 5-phosphate <=> D-Ribulose 5-phosphate (R01056, EC 5.3.1.6). Catalysed by ribose 5-phosphate isomerase A: AF_0943.
D-Fructose 6-phosphate <=> D-Fructose 1,6-bisphosphate. D-Fructose 1,6-bisphosphate + H2O <=> D-Fructose 6-phosphate + Orthophosphate (R00762, EC 3.1.3.11). Catalysed by fructose 1,6-bisphosphate aldolase/phosphatase: AF_1442.
L-Aspartate 4-semialdehyde + 6-Deoxy-5-ketofructose 1-phosphate <=> 2-Amino-3,7-dideoxy-D-threo-hept-6-ulosonic acid. L-Aspartate 4-semialdehyde + 6-Deoxy-5-ketofructose 1-phosphate <=> 2-Amino-3,7-dideoxy-D-threo-hept-6-ulosonic acid + Hydroxypyruvaldehyde phosphate (R08568, EC 2.2.1.10). Catalysed by fructose-bisphosphate aldolase / 2-amino-3,7-dideoxy-D-threo-hept-6-ulosonate synthase: AF_0108.
2-Amino-3,7-dideoxy-D-threo-hept-6-ulosonic acid <=> 3-Dehydroquinate. 2-Amino-3,7-dideoxy-D-threo-hept-6-ulosonic acid + H2O + NAD+ <=> 3-Dehydroquinate + Ammonia + NADH + H+ (R08569, EC 1.4.1.24). Catalysed by 3-dehydroquinate synthase II: AF_0229.
Glutaryl-CoA <=> Crotonoyl-CoA. Glutaryl-CoA + Electron-transferring flavoprotein <=> Crotonoyl-CoA + Reduced electron-transferring flavoprotein + CO2 (R02488, EC 1.3.8.6). Catalysed by glutaryl-CoA dehydrogenase: AF_0991.
Indole <=> L-Tryptophan. L-Serine + Indole <=> L-Tryptophan + H2O (R00674, EC 4.2.1.20). Catalysed by tryptophan synthase alpha chain: AF_1599; tryptophan synthase beta chain: AF_1600; tryptophan synthase beta chain: AF_1240.
S-Adenosyl-L-methionine <=> S-Adenosylmethioninamine. S-Adenosyl-L-methionine + H+ <=> S-Adenosylmethioninamine + CO2 (R00178, EC 4.1.1.50). Catalysed by S-adenosylmethionine decarboxylase: AF_1610.
L-Arginine <=> Agmatine. L-Arginine <=> Agmatine + CO2 (R00566, EC 4.1.1.19). Catalysed by arginine decarboxylase: AF_2301, AF_2431.
Agmatine <=> Putrescine. Agmatine + H2O <=> Putrescine + Urea (R01157, EC 3.5.3.11). Catalysed by agmatinase: AF_0646.
Isocitrate <=> Oxalosuccinate. Isocitrate + NADP+ <=> Oxalosuccinate + NADPH + H+ (R01899, EC 1.1.1.42). Catalysed by isocitrate dehydrogenase: AF_0647.
Oxalosuccinate <=> 2-Oxoglutarate. Oxalosuccinate <=> 2-Oxoglutarate + CO2 (R00268, EC 1.1.1.42). Catalysed by isocitrate dehydrogenase: AF_0647.
(S)-Malate <=> Fumarate. (S)-Malate <=> Fumarate + H2O (R01082, EC 4.2.1.2). Catalysed by fumarate hydratase subunit alpha: AF_1099; fumarate hydratase subunit beta: AF_1098.
D-Glucose 1-phosphate <=> alpha-D-Glucose 6-phosphate (R00959, EC 5.4.2.2). Catalysed by phosphomannomutase / phosphoglucomutase: AF_0458.
alpha-D-Glucose 6-phosphate <=> beta-D-Glucose 6-phosphate (R02739, EC 5.3.1.9). Catalysed by glucose-6-phosphate isomerase, archaeal: AF_1494.
alpha-D-Glucose 6-phosphate <=> beta-D-Fructose 6-phosphate (R02740, EC 5.3.1.9). Catalysed by glucose-6-phosphate isomerase, archaeal: AF_1494.
alpha-D-Glucose 6-phosphate <=> D-Fructose 6-phosphate (R13199, EC 5.3.1.9). Catalysed by glucose-6-phosphate isomerase, archaeal: AF_1494.
D-Glucose 1-phosphate <=> D-Glucose 6-phosphate (R08639, EC 5.4.2.2). Catalysed by phosphomannomutase / phosphoglucomutase: AF_0458.
D-Glucose 6-phosphate <=> D-Fructose 6-phosphate (R00771, EC 5.3.1.9). Catalysed by glucose-6-phosphate isomerase, archaeal: AF_1494.
D-Glucose 6-phosphate <=> 1D-myo-Inositol 3-phosphate (R07324, EC 5.5.1.4). Catalysed by myo-inositol-1-phosphate synthase: AF_1794.
1D-myo-Inositol 3-phosphate <=> myo-Inositol. 1D-myo-Inositol 3-phosphate + H2O <=> myo-Inositol + Orthophosphate (R01187, EC 3.1.3.25). Catalysed by myo-inositol-1(or 4)-monophosphatase: AF_2372.
Succinate <=> Succinyl-CoA. ATP + Succinate + CoA <=> ADP + Orthophosphate + Succinyl-CoA (R00405, EC 6.2.1.5). Catalysed by succinyl-CoA synthetase alpha subunit: AF_1539, AF_2185; succinyl-CoA synthetase beta subunit: AF_1540, AF_2186.
Succinate <=> Fumarate. Quinone + Succinate <=> Hydroquinone + Fumarate (R02164, EC 1.3.5.1). Catalysed by succinate dehydrogenase flavoprotein subunit: AF_0681; succinate dehydrogenase iron-sulfur subunit: AF_0682; succinate dehydrogenase cytochrome b subunit: AF_0683; succinate dehydrogenase membrane anchor subunit: AF_0684.
Penicillin <=> 6-Aminopenicillanate. Penicillin + H2O <=> Carboxylate + 6-Aminopenicillanate (R02170, EC 3.5.1.11). Catalysed by penicillin G amidase: AF_0487.
AMP <=> ADP. ATP + AMP <=> 2 ADP (R00127, EC 2.7.4.3). Catalysed by adenylate kinase: AF_0676; adenylate kinase: AF_2001.
IMP <=> 1-(5'-Phosphoribosyl)-5-formamido-4-imidazolecarboxamide. IMP + H2O <=> 1-(5'-Phosphoribosyl)-5-formamido-4-imidazolecarboxamide (R01127, EC 3.5.4.10). Catalysed by phosphoribosylaminoimidazolecarboxamide formyltransferase / IMP cyclohydrolase: AF_1811.
Xanthosine 5'-phosphate <=> Xanthosine. Xanthosine 5'-phosphate + H2O <=> Xanthosine + Orthophosphate (R02719, EC 3.1.3.5). Catalysed by 5'/3'-nucleotidase: AF_0942.
Sulfate <=> Adenylyl sulfate. ATP + Sulfate <=> Diphosphate + Adenylyl sulfate (R00529, EC 2.7.7.4). Catalysed by sulfate adenylyltransferase: AF_1667.
L-Asparagine <=> L-Aspartate. ATP + L-Aspartate + L-Glutamine + H2O <=> AMP + Diphosphate + L-Asparagine + L-Glutamate (R00578, EC 6.3.5.4). Catalysed by asparagine synthase (glutamine-hydrolysing): AF_1439.
N-Acetylornithine <=> L-Ornithine. N-Acetylornithine + H2O <=> Acetate + L-Ornithine (R00669, EC 3.5.1.16). Catalysed by acetylornithine deacetylase: AF_0522.
5-Phosphoribosylamine <=> 5-Phospho-alpha-D-ribose 1-diphosphate. 5-Phosphoribosylamine + Diphosphate + L-Glutamate <=> L-Glutamine + 5-Phospho-alpha-D-ribose 1-diphosphate + H2O (R01072, EC 2.4.2.14). Catalysed by amidophosphoribosyltransferase: AF_0873.
L-Leucine <=> 4-Methyl-2-oxopentanoate. L-Leucine + 2-Oxoglutarate <=> 4-Methyl-2-oxopentanoate + L-Glutamate (R01090, EC 2.6.1.42). Catalysed by branched-chain amino acid aminotransferase: AF_0933.
Butanoyl-CoA <=> Crotonoyl-CoA. Butanoyl-CoA + FAD <=> FADH2 + Crotonoyl-CoA (R01175, EC 1.3.8.7). Catalysed by acyl-CoA dehydrogenase: AF_0498, AF_0964.
N-Acetylornithine <=> N-Acetyl-L-glutamate 5-semialdehyde. N-Acetylornithine + 2-Oxoglutarate <=> N-Acetyl-L-glutamate 5-semialdehyde + L-Glutamate (R02283, EC 2.6.1.11). Catalysed by acetylornithine/N-succinyldiaminopimelate aminotransferase: AF_0080.
(S)-3-Hydroxybutanoyl-CoA <=> Crotonoyl-CoA. (S)-3-Hydroxybutanoyl-CoA <=> Crotonoyl-CoA + H2O (R03026, EC 4.2.1.150). Catalysed by short-chain-enoyl-CoA hydratase: AF_0435.
(S)-2-Methylbutanoyl-CoA <=> 2-Methylbut-2-enoyl-CoA. (S)-2-Methylbutanoyl-CoA + Acceptor <=> 2-Methylbut-2-enoyl-CoA + Reduced acceptor (R03172, EC 1.3.8.7). Catalysed by acyl-CoA dehydrogenase: AF_0498, AF_0964.
5-Phosphoribosylamine <=> 5'-Phosphoribosylglycinamide. ATP + 5-Phosphoribosylamine + Glycine <=> ADP + Orthophosphate + 5'-Phosphoribosylglycinamide (R04144, EC 6.3.4.13). Catalysed by phosphoribosylamine---glycine ligase: AF_1157.
5'-Phosphoribosyl-N-formylglycinamide <=> 2-(Formamido)-N1-(5'-phosphoribosyl)acetamidine. ATP + 5'-Phosphoribosyl-N-formylglycinamide + L-Glutamine + H2O <=> ADP + Orthophosphate + 2-(Formamido)-N1-(5'-phosphoribosyl)acetamidine + L-Glutamate (R04463, EC 6.3.5.3). Catalysed by phosphoribosylformylglycinamidine synthase subunit PurS: AF_1941; phosphoribosylformylglycinamidine synthase subunit PurQ / glutaminase: AF_1260; phosphoribosylformylglycinamidine synthase subunit PurL: AF_1940.
2-(Formamido)-N1-(5'-phosphoribosyl)acetamidine <=> Aminoimidazole ribotide. ATP + 2-(Formamido)-N1-(5'-phosphoribosyl)acetamidine <=> ADP + Orthophosphate + Aminoimidazole ribotide (R04208, EC 6.3.3.1). Catalysed by phosphoribosylformylglycinamidine cyclo-ligase: AF_1693.
5-Carboxyamino-1-(5-phospho-D-ribosyl)imidazole <=> 1-(5-Phospho-D-ribosyl)-5-amino-4-imidazolecarboxylate (R07405, EC 5.4.99.18). Catalysed by 5-(carboxyamino)imidazole ribonucleotide mutase: AF_1271.
1-(5-Phospho-D-ribosyl)-5-amino-4-imidazolecarboxylate <=> 1-(5'-Phosphoribosyl)-5-amino-4-(N-succinocarboxamide)-imidazole. ATP + 1-(5-Phospho-D-ribosyl)-5-amino-4-imidazolecarboxylate + L-Aspartate <=> ADP + Orthophosphate + 1-(5'-Phosphoribosyl)-5-amino-4-(N-succinocarboxamide)-imidazole (R04591, EC 6.3.2.6). Catalysed by phosphoribosylaminoimidazole-succinocarboxamide synthase: AF_1272.
1-(5'-Phosphoribosyl)-5-amino-4-(N-succinocarboxamide)-imidazole <=> 1-(5'-Phosphoribosyl)-5-amino-4-imidazolecarboxamide. 1-(5'-Phosphoribosyl)-5-amino-4-(N-succinocarboxamide)-imidazole <=> Fumarate + 1-(5'-Phosphoribosyl)-5-amino-4-imidazolecarboxamide (R04559, EC 4.3.2.2). Catalysed by adenylosuccinate lyase: AF_2242.
1-(5'-Phosphoribosyl)-5-amino-4-imidazolecarboxamide <=> 1-(5'-Phosphoribosyl)-5-formamido-4-imidazolecarboxamide. 10-Formyltetrahydrofolate + 1-(5'-Phosphoribosyl)-5-amino-4-imidazolecarboxamide <=> Tetrahydrofolate + 1-(5'-Phosphoribosyl)-5-formamido-4-imidazolecarboxamide (R04560, EC 2.1.2.3). Catalysed by phosphoribosylaminoimidazolecarboxamide formyltransferase / IMP cyclohydrolase: AF_1811.
1-(5'-Phosphoribosyl)-5-amino-4-imidazolecarboxamide <=> 1-(5'-Phosphoribosyl)-5-formamido-4-imidazolecarboxamide. Formate + ATP + 1-(5'-Phosphoribosyl)-5-amino-4-imidazolecarboxamide <=> ADP + Orthophosphate + 1-(5'-Phosphoribosyl)-5-formamido-4-imidazolecarboxamide (R06975, EC 6.3.4.23). Catalysed by 5-formaminoimidazole-4-carboxamide-1-(beta)-D-ribofuranosyl 5'-monophosphate synthetase: AF_0113, AF_0256.

Other genes on the map
AF_1278: ornithine cyclodeaminase [K28013; EC 4.3.1.12]

Modules complete in this genome
Lysine biosynthesis, DAP aminotransferase pathway, aspartate => lysine (M00527)
Valine/isoleucine biosynthesis, pyruvate => valine / 2-oxobutanoate => isoleucine (M00019)
C10-C20 isoprenoid biosynthesis, bacteria (M00364)
C10-C20 isoprenoid biosynthesis, archaea (M00365)
Leucine biosynthesis, 2-oxoisovalerate => 2-oxoisocaproate (M00432)
C5 isoprenoid biosynthesis, mevalonate pathway, archaea (M00849)
